One subsystem of blankName (saracardoso/Metabolic_Models), a genome-scale metabolic model of Homo sapiens: 28 reactions and 10 genes.

reaction | equation | compartment | EC | gene rule | PMID
MAR02117 | H+ + NADPH + O2 + vitamin D3 → calcidiol + H2O + NADP+ | mitochondria | 1.14.13.- | CYP2E1 or CYP27A1 | 7937829 Closed in the default model.
MAR02138 | calcidiol + H+ + NADPH + O2 → (24R)-24,25-dihydroxycalciol + H2O + NADP+ | mitochondria | 1.14.13.126 | CYP24A1 | 12466393, 12485911
MAR02140 | (24R)-24,25-dihydroxycalciol + H+ + NADH + O2 → calcitetrol + H2O + NAD+ | mitochondria | 1.14.13.126 | CYP24A1 | - Closed in the default model.
MAR02143 | calcitetrol + H+ + NADPH + O2 → 24-oxo-1alpha,25-dihydroxyvitamin D3 + 2 H2O + NADP+ | mitochondria | 1.14.13.- | COQ6 or CYP2E1 or CYP4V2 | -
MAR02145 | 24-oxo-1alpha,25-dihydroxyvitamin D3 + H+ + NADPH + O2 → 24-oxo-1alpha,23,25-trihydroxyvitamin D3 + H2O + NADP+ | mitochondria | 1.14.13.- | COQ6 or CYP2E1 or CYP4V2 | 11012668
MAR08006 | (24R)-24,25-dihydroxycalciol + H+ + NADPH + O2 → calcitetrol + H2O + NADP+ | mitochondria | - | - | -
RE1309M | (24R)-24,25-dihydroxycalciol + H+ + NADH + O2 → 23S,25,26-trihydroxyvitamin D3 + H2O + NAD+ | mitochondria | 3.4.24.16 | CYP24A1 | 11012668
MAR02134 | 23S,25,26-trihydroxyvitamin D3 + O2 → 25-hydroxyvitamin D3-26,23-lactol + H2O2 | mitochondria | 1.14.13.- | COQ6 or CYP2E1 or CYP4V2 | 11012668
MAR02136 | 25-hydroxyvitamin D3-26,23-lactol + O2 → 25-hydroxyvitamin D3-26,23-lactone + H2O2 | mitochondria | 1.14.13.- | COQ6 or CYP2E1 or CYP4V2 | 11012668
MAR08008 | calcidiol + H+ + NADPH + O2 → calcitriol + H2O + NADP+ | mitochondria | - | LRP2 and CUBN and CYP27B1 and GC | - Closed in the default model.
MAR02130 | 23s,25-dihydroxyvitamin D3 + H2O + NADP+ → calcidiol + H+ + NADPH + O2 | mitochondria | 1.14.13.- | COQ6 or CYP2E1 or CYP4V2 | 11012668 Closed in the default model.
MAR02132 | 23s,25-dihydroxyvitamin D3 + H+ + NADH + O2 → 23S,25,26-trihydroxyvitamin D3 + H2O + NAD+ | mitochondria | 1.14.13.- | COQ6 or CYP2E1 or CYP4V2 | 11012668 Closed in the default model.
MAR07996 | H+ + NADPH + O2 + vitamin D2 → 25-hydroxyvitamin D2 + H2O + NADP+ | mitochondria | 1.14.13.15 | CYP27A1 | -
MAR07999 | 25-hydroxyvitamin D2 + H+ + NADPH + O2 → 24R,25-dihyoxyvitamin D2 + H2O + NADP+ | mitochondria | 1.14.13.126 | CYP24A1 | -
MAR08004 | 25-hydroxyvitamin D2 + H+ + NADPH + O2 → 1-alpha,25-dihydroxyvitamin D2 + H2O + NADP+ | mitochondria | - | LRP2 and CUBN and CYP27B1 and GC | - Closed in the default model.
MAR08011 | previtamin D3 → provitamin D3 | cytosol | - | - | - Closed in the default model.
MAR02114 | provitamin D3 → vitamin D3 | cytosol | - | - | -
MAR02115 | H+ + NADPH + O2 + vitamin D3 → calcidiol + H2O + NADP+ | cytosol | 1.14.13.159 | CYP2R1 | 15465040, 7937829
MAR02118 | calcidiol + H+ + NADPH + O2 → calcitriol + H2O + NADP+ | cytosol | 1.14.13.13 | LRP2 and CUBN and CYP27B1 and GC | 11856765, 12855575
MAR02129 | calcidiol + H+ + NADPH + O2 → 23s,25-dihydroxyvitamin D3 + H2O + NADP+ | cytosol | 1.14.13.- | COQ6 or CYP2E1 or CYP4V2 | 11012668
MAR02131 | 23s,25-dihydroxyvitamin D3 + H+ + NADH + O2 → 23S,25,26-trihydroxyvitamin D3 + H2O + NAD+ | cytosol | 1.14.13.- | COQ6 or CYP2E1 or CYP4V2 | 11012668
MAR02133 | 23S,25,26-trihydroxyvitamin D3 + O2 → 25-hydroxyvitamin D3-26,23-lactol + H2O2 | cytosol | 1.14.13.- | COQ6 or CYP2E1 or CYP4V2 | 11012668
MAR02135 | 25-hydroxyvitamin D3-26,23-lactol + O2 → 25-hydroxyvitamin D3-26,23-lactone + H2O2 | cytosol | 1.14.13.- | COQ6 or CYP2E1 or CYP4V2 | 11012668
MAR02137 | calcidiol + H+ + NADPH + O2 → (24R)-24,25-dihydroxycalciol + H2O + NADP+ | cytosol | 1.14.13.126 | CYP24A1 | 12466393, 12485911
MAR02139 | (24R)-24,25-dihydroxycalciol + H+ + NADH + O2 → calcitetrol + H2O + NAD+ | cytosol | 1.14.13.126 | CYP24A1 | -
MAR02142 | calcitetrol + H+ + NADPH + O2 → 24-oxo-1alpha,25-dihydroxyvitamin D3 + 2 H2O + NADP+ | cytosol | 1.14.13.- | COQ6 or CYP2E1 or CYP4V2 | -
MAR02144 | 24-oxo-1alpha,25-dihydroxyvitamin D3 + H+ + NADPH + O2 → 24-oxo-1alpha,23,25-trihydroxyvitamin D3 + H2O + NADP+ | cytosol | 1.14.13.- | COQ6 or CYP2E1 or CYP4V2 | 11012668
MAR08014 | previtamin D3 → vitamin D3 | cytosol | - | - | - Closed in the default model.

Subsystem: Vitamin D metabolism